Histidine metabolism - Candidatus Kinetoplastidibacterium blastocrithidiae TCC012E
KEGG pathway kbt00340
Organism: Candidatus Kinetoplastidibacterium blastocrithidiae TCC012E (Prokaryotes > Bacteria > Betaproteobacteria > Kinetoplastidibacterium)
Genes are placed on KEGG's reference pathway by orthology. The organism may not use every step.
Class: Metabolism > Amino acid metabolism

[Histidine biosynthesis, PRPP => histidine (module M00026, partly present)]
Step 1: 5-Phospho-alpha-D-ribose 1-diphosphate <=> 1-(5-Phospho-D-ribosyl)-ATP. 1-(5-Phospho-D-ribosyl)-ATP + Diphosphate <=> ATP + 5-Phospho-alpha-D-ribose 1-diphosphate (R01071, EC 2.4.2.17). Catalysed by ATP phosphoribosyltransferase: BCUE_0233; ATP phosphoribosyltransferase regulatory subunit: BCUE_0636.
Step 2: 1-(5-Phospho-D-ribosyl)-ATP => Phosphoribosyl-AMP. 1-(5-Phospho-D-ribosyl)-ATP + H2O <=> Phosphoribosyl-AMP + Diphosphate (R04035, EC 3.6.1.31). Catalysed by phosphoribosyl-ATP pyrophosphohydrolase: BCUE_0225.
Step 3: Phosphoribosyl-AMP => 5-(5-Phospho-D-ribosylaminoformimino)-1-(5-phosphoribosyl)-imidazole-4-carboxamide. Phosphoribosyl-AMP + H2O <=> 5-(5-Phospho-D-ribosylaminoformimino)-1-(5-phosphoribosyl)-imidazole-4-carboxamide (R04037, EC 3.5.4.19). Catalysed by phosphoribosyl-AMP cyclohydrolase: BCUE_0226.
Step 4: 5-(5-Phospho-D-ribosylaminoformimino)-1-(5-phosphoribosyl)-imidazole-4-carboxamide <=> N-(5'-Phospho-D-1'-ribulosylformimino)-5-amino-1-(5''-phospho-D-ribosyl)-4-imidazolecarboxamide (R04640, EC 5.3.1.16). Catalysed by phosphoribosylformimino-5-aminoimidazole carboxamide ribotide isomerase: BCUE_0228.
Step 5: N-(5'-Phospho-D-1'-ribulosylformimino)-5-amino-1-(5''-phospho-D-ribosyl)-4-imidazolecarboxamide => D-erythro-1-(Imidazol-4-yl)glycerol 3-phosphate. N-(5'-Phospho-D-1'-ribulosylformimino)-5-amino-1-(5''-phospho-D-ribosyl)-4-imidazolecarboxamide + L-Glutamine <=> D-erythro-1-(Imidazol-4-yl)glycerol 3-phosphate + 1-(5'-Phosphoribosyl)-5-amino-4-imidazolecarboxamide + L-Glutamate (R04558, EC 4.3.2.10). Catalysed by imidazole glycerol-phosphate synthase subunit HisF: BCUE_0227; imidazole glycerol-phosphate synthase subunit HisH: BCUE_0229.
Step 6: D-erythro-1-(Imidazol-4-yl)glycerol 3-phosphate => 3-(Imidazol-4-yl)-2-oxopropyl phosphate. D-erythro-1-(Imidazol-4-yl)glycerol 3-phosphate <=> 3-(Imidazol-4-yl)-2-oxopropyl phosphate + H2O (R03457, EC 4.2.1.19). Catalysed by imidazoleglycerol-phosphate dehydratase: BCUE_0230.
Step 7: 3-(Imidazol-4-yl)-2-oxopropyl phosphate <=> L-Histidinol phosphate. L-Histidinol phosphate + 2-Oxoglutarate <=> 3-(Imidazol-4-yl)-2-oxopropyl phosphate + L-Glutamate (R03243, EC 2.6.1.9). Catalysed by histidinol-phosphate aminotransferase: BCUE_0231, BCUE_0690.
Step 8: L-Histidinol phosphate => L-Histidinol. Reaction R03013. No gene is listed for this step.
Step 9: L-Histidinol => L-Histidinal. L-Histidinol + NAD+ <=> L-Histidinal + NADH + H+ (R03012, EC 1.1.1.23). Catalysed by histidinol dehydrogenase: BCUE_0232.
Step 10: L-Histidinal => L-Histidine. L-Histidinal + H2O + NAD+ <=> L-Histidine + NADH + H+ (R01163, EC 1.1.1.23). Catalysed by histidinol dehydrogenase: BCUE_0232.

[Further reactions]
L-Glutamate + L-Cysteine => gamma-L-Glutamyl-L-cysteine. ATP + L-Glutamate + L-Cysteine <=> ADP + Orthophosphate + gamma-L-Glutamyl-L-cysteine (R00894, EC 6.3.2.2). Catalysed by glutamate---cysteine ligase: BCUE_0279.
